iKS1317 (SysBioChalmers/Sco-GEM): Fatty acid activation
Organism: Streptomyces coelicolor A3(2)
5 reactions and 14 genes.
The model file names no subsystems; reactions are grouped by the subsystem or pathway that their identifiers have in BiGG, VMH, KEGG or MetaCyc, so a group may be only a fragment of its pathway.

- ATP + Coenzyme A + Hexadecanoate (n-C16:0) -> AMP + Palmitoyl-CoA (n-C16:0CoA) + Diphosphate in the cytoplasm. fatty-acid-CoA ligase (hexadecanoate) (EC 6.2.1.3), encoded by SC2G5.17 or SC2G5.16 or SC6G10.04 or SCC24.15 or SCC77.28c or SCC46.05c or SCE36.03 or 2SC10A7.10 or StBAC16H6.18c or SC4B5.02c or SC6F7.21 or SC7A12.11 or SCO4503 or SCO6790.
- ATP + Coenzyme A + Hexadecenoate (n-C16:1) -> AMP + Hexadecenoyl-CoA (n-C16:1CoA) + Diphosphate in the cytoplasm. fatty-acid-CoA ligase (hexadecenoate) (EC 6.2.1.3), encoded by SC2G5.17 or SC2G5.16 or SC6G10.04 or SCC24.15 or SCC77.28c or SCC46.05c or SCE36.03 or 2SC10A7.10 or StBAC16H6.18c or SC4B5.02c or SC6F7.21 or SC7A12.11 or SCO4503 or SCO6790.
- ATP + Coenzyme A + octadecanoate (n-C18:0) -> AMP + Diphosphate + Stearoyl-CoA (n-C18:0CoA) in the cytoplasm. fatty-acid-CoA ligase (octadecanoate) (EC 6.2.1.3), encoded by SC2G5.17 or SC2G5.16 or SC6G10.04 or SCC24.15 or SCC77.28c or SCC46.05c or SCE36.03 or 2SC10A7.10 or StBAC16H6.18c or SC4B5.02c or SC6F7.21 or SC7A12.11 or SCO4503 or SCO6790.
- ATP + Coenzyme A + octadecenoate (n-C18:1) -> AMP + Octadecenoyl-CoA (n-C18:1CoA) + Diphosphate in the cytoplasm. fatty-acid-CoA ligase (octadecenoate) (EC 6.2.1.3), encoded by SC2G5.17 or SC2G5.16 or SC6G10.04 or SCC24.15 or SCC77.28c or SCC46.05c or SCE36.03 or 2SC10A7.10 or StBAC16H6.18c or SC4B5.02c or SC6F7.21 or SC7A12.11 or SCO4503 or SCO6790.
- ATP + Coenzyme A + octanoate (n-C8:0) -> AMP + Octanoyl-CoA (n-C8:0CoA) + Diphosphate in the cytoplasm. fatty-acid-CoA ligase (octanoate) (EC 6.2.1.3), encoded by SC2G5.17 or SC2G5.16 or SC6G10.04 or SCC24.15 or SCC77.28c or SCC46.05c or SCE36.03 or 2SC10A7.10 or StBAC16H6.18c or SC4B5.02c or SC6F7.21 or SC7A12.11 or SCO4503 or SCO6790.

Genes: SC2G5.17, SC2G5.16, SC6G10.04, SCC24.15, SCC77.28c, SCC46.05c, SCE36.03, 2SC10A7.10, StBAC16H6.18c, SC4B5.02c, SC6F7.21, SC7A12.11, SCO4503, SCO6790